One subsystem of Model Exported from COBRA Toolbox (emilpaulitz/PCM), a genome-scale metabolic model of Arabidopsis thaliana: 3 reactions and 4 genes.

1. (spontaneous)
   L-glutamic ⇌ H2O, water + H+, proton + (S)-1-pyrroline-5-carboxylate  (chloroplast)

2. L-arginine amidinohydrolase, EC 3.5.3.1
   H2O, water + L-Arginine ⇌ L-Ornithine + Urea  (chloroplast)
   Genes: ARGAH2
   Note: Imported from aragem model, gpr from Uniprot

3. L-ornithine:2-oxo-acid aminotransferase, EC 2.6.1.13
   alpha-Ketoglutarate, 2-Oxoglutarate + L-Ornithine + H+, proton ⇌ Glutamate + L-glutamic  (chloroplast)
   Genes: GRMZM2G119583_T02.CDS or GRMZM2G119583_T01.CDS or GRMZM2G005973_T01.CDS
   Note: Evidence and GPR from Uniprot or BRENDA

Subsystem: MetaCyc:L-Ndelta-acetylornithine biosynthesis